Phenylpropanoid biosynthesis in Staphylococcus epidermidis VCU123
Subsystem of AGORA2 Staphylococcus epidermidis VCU123, a genome-scale metabolic model of Staphylococcus epidermidis VCU123, version 2.01. It holds 4 reactions and 2 genes.

- Coniferaldehyde + H2O + NADP+ ⇌ Ferulate + 2 H+ + NADPH in the cytosol. Coniferyl aldehyde:NADP oxidoreductase, encoded by SEVCU123_RS00520 or WP_002489190.1.
- Coniferaldehyde + H2O + NAD+ ⇌ Ferulate + 2 H+ + NADH in the cytosol. Coniferyl aldehyde:NAD oxidoreductase, encoded by SEVCU123_RS00520 or WP_002489190.1.
- H2O + NADP+ + Sinapaldehyde ⇌ 2 H+ + NADPH + Sinapate in the cytosol. sinapoyl aldehyde:NADP oxidoreductase, encoded by WP_002489190.1 or SEVCU123_RS00520.
- H2O + NAD+ + Sinapaldehyde ⇌ 2 H+ + NADH + Sinapate in the cytosol. sinapoyl aldehyde:NAD oxidoreductase, encoded by WP_002489190.1 or SEVCU123_RS00520.